# Metabolic pathways - Zootoca vivipara (common lizard) (part 11 of 13)
KEGG pathway zvi01100
Organism: Zootoca vivipara (common lizard) (Eukaryotes > Animals > Reptiles > Squamata)
Projected from a reference pathway through KEGG orthologs, so not all of it need apply to this organism.

Further reactions
- Phytic acid <=> 1-Diphosinositol pentakisphosphate. ATP + Phytic acid <=> ADP + 1-Diphosinositol pentakisphosphate (R05799, EC 2.7.4.24). Catalysed by inositol-hexakisphosphate/diphosphoinositol-pentakisphosphate 1-kinase: PPIP5K2 (118076965), PPIP5K1 (118092604).
- 1-Diphosinositol pentakisphosphate <=> 1D-myo-Inositol 1,5-bis(diphosphate) 2,3,4,6-tetrakisphosphate. ATP + 1-Diphosinositol pentakisphosphate <=> ADP + 1D-myo-Inositol 1,5-bis(diphosphate) 2,3,4,6-tetrakisphosphate (R10548, EC 2.7.4.21). Catalysed by inositol-hexakisphosphate 5-kinase: IP6K1 (118080539), IP6K2 (118080728), IP6K3 (118088281).
- Phytic acid <=> 5-PP-InsP5. ATP + Phytic acid <=> ADP + 5-PP-InsP5 (R09087, EC 2.7.4.21). Catalysed by inositol-hexakisphosphate 5-kinase: IP6K1, IP6K2, IP6K3.
- 5-PP-InsP5 <=> 1D-myo-Inositol 1,5-bis(diphosphate) 2,3,4,6-tetrakisphosphate. ATP + 5-PP-InsP5 <=> ADP + 1D-myo-Inositol 1,5-bis(diphosphate) 2,3,4,6-tetrakisphosphate (R08964, EC 2.7.4.24). Catalysed by inositol-hexakisphosphate/diphosphoinositol-pentakisphosphate 1-kinase: PPIP5K2, PPIP5K1.
- Calcidiol <=> Secalciferol. Calcidiol + 2 Reduced adrenal ferredoxin + 2 H+ + Oxygen <=> Secalciferol + 2 Oxidized adrenal ferredoxin + H2O (R09516, EC 1.14.15.16). Catalysed by vitamin D3 24-hydroxylase: CYP24A1 (118089322).
- Calcitriol <=> Calcitetrol. Calcitriol + 2 Reduced adrenal ferredoxin + 2 H+ + Oxygen <=> Calcitetrol + 2 Oxidized adrenal ferredoxin + H2O (R09515, EC 1.14.15.16). Catalysed by vitamin D3 24-hydroxylase: CYP24A1.
- 1-Acylglycerol <=> 1-Acyl-sn-glycerol 3-phosphate. ATP + 1-Acylglycerol <=> ADP + 1-Acyl-sn-glycerol 3-phosphate (R02757, EC 2.7.1.94). Catalysed by acylglycerol kinase: AGK (118090832).
- 1-Acylglycerol <=> 1,2-Diacyl-sn-glycerol. Acyl-CoA + 1-Acylglycerol <=> CoA + 1,2-Diacyl-sn-glycerol (R03755, EC 2.3.1.22). Catalysed by 2-acylglycerol O-acyltransferase 3: MOGAT3; 2-acylglycerol O-acyltransferase 2: MOGAT2 (118085573), 118095143; 2-acylglycerol O-acyltransferase 1: MOGAT1 (118093454).
- 1-Acylglycerol <=> 1,2-Diacyl-sn-glycerol. 2,3-Dehydroacyl-CoA + 1-Acylglycerol <=> CoA + 1,2-Diacyl-sn-glycerol (R03756, EC 2.3.1.22). Catalysed by 2-acylglycerol O-acyltransferase 3: MOGAT3; 2-acylglycerol O-acyltransferase 2: MOGAT2, 118095143; 2-acylglycerol O-acyltransferase 1: MOGAT1.
- Lactosylceramide <=> Globotriaosylceramide. H2O + Globotriaosylceramide <=> D-Galactose + Lactosylceramide (R05961, EC 3.2.1.22). Catalysed by alpha-galactosidase: GLA.
- Globotriaosylceramide <=> Globoside. H2O + Globoside <=> N-Acetyl-D-galactosamine + Globotriaosylceramide (R05963, EC 3.2.1.52). Catalysed by hexosaminidase: HEXB, HEXA.
- Globoside <=> Galactosylgloboside. UDP-D-galactose + Globoside <=> UDP + Galactosylgloboside (R05964, EC 2.4.1.-). Catalysed by beta-1,3-galactosyltransferase 5: B3GALT5.
- Galactosylgloboside <=> Monosialylgalactosylgloboside. CMP-N-acetylneuraminate + Galactosylgloboside <=> CMP + Monosialylgalactosylgloboside (R05967, EC 2.4.3.2). Catalysed by beta-galactoside alpha-2,3-sialyltransferase (sialyltransferase 4A): ST3GAL1; beta-galactoside alpha-2,3-sialyltransferase (sialyltransferase 4B): ST3GAL2.
- Monosialylgalactosylgloboside <=> V3(NeuAc)2-Gb5Cer. Monosialylgalactosylgloboside + CMP-N-acetylneuraminate <=> V3(NeuAc)2-Gb5Cer + CMP (R13175, EC 2.4.3.8). Catalysed by alpha-N-acetylneuraminate alpha-2,8-sialyltransferase (sialyltransferase 8A): ST8SIA1.
- Globoside <=> IV4-alpha-Gal-Gb4Cer. UDP-D-galactose + Globoside <=> UDP + IV4-alpha-Gal-Gb4Cer (R11376, EC 2.4.1.228). Catalysed by lactosylceramide 4-alpha-galactosyltransferase: A4GALT.
- IV4-alpha-Gal-Gb4Cer <=> NORint. UDP-N-acetyl-D-galactosamine + IV4-alpha-Gal-Gb4Cer <=> UDP + NORint (R11379, EC 2.4.1.79). Catalysed by galactosylgalactosylglucosylceramide beta-D-acetylgalactosaminyltransferase: B3GALNT1.
- NORint <=> NOR2 antigen. UDP-D-galactose + NORint <=> UDP + NOR2 antigen (R11377, EC 2.4.1.228). Catalysed by lactosylceramide 4-alpha-galactosyltransferase: A4GALT.
- GM3 <=> GM2. UDP-N-acetyl-D-galactosamine + GM3 <=> UDP + GM2 (R05939, EC 2.4.1.92). Catalysed by (N-Acetylneuraminyl)-galactosylglucosylceramide N-acetylgalactosaminyltransferase: B4GALNT1 (118078702).
- GM2 <=> GM1. UDP-D-galactose + GM2 <=> UDP + GM1 (R05941, EC 2.4.1.62). Catalysed by ganglioside galactosyltransferase: 118078050, B3GALT4 (118078811).
- GM1 <=> GD1a. CMP-N-acetylneuraminate + GM1 <=> CMP + GD1a (R05942, EC 2.4.3.2). Catalysed by beta-galactoside alpha-2,3-sialyltransferase (sialyltransferase 4A): ST3GAL1; beta-galactoside alpha-2,3-sialyltransferase (sialyltransferase 4B): ST3GAL2.
- GD1a <=> GT1a. CMP-N-acetylneuraminate + GD1a <=> CMP + GT1a (R05943, EC 2.4.3.-). Catalysed by alpha-N-acetyl-neuraminate alpha-2,8-sialyltransferase (sialyltransferase 8E): ST8SIA5.
- GM2 <=> GM1. GM1 + H2O <=> GM2 + D-Galactose (R06010, EC 3.2.1.23). Catalysed by beta-galactosidase: GLB1.
- GM3 <=> GM2. GM2 + H2O <=> GM3 + N-Acetyl-D-galactosamine (R06004, EC 3.2.1.52). Catalysed by hexosaminidase: HEXB, HEXA.
- GD3 <=> GD2. UDP-N-acetyl-D-galactosamine + GD3 <=> UDP + GD2 (R05946, EC 2.4.1.92). Catalysed by (N-Acetylneuraminyl)-galactosylglucosylceramide N-acetylgalactosaminyltransferase: B4GALNT1.
- GD2 <=> GD1b. UDP-D-galactose + GD2 <=> UDP + GD1b (R05948, EC 2.4.1.62). Catalysed by ganglioside galactosyltransferase: 118078050, B3GALT4.
- GD1b <=> GT1b. CMP-N-acetylneuraminate + GD1b <=> CMP + GT1b (R05949, EC 2.4.3.2). Catalysed by beta-galactoside alpha-2,3-sialyltransferase (sialyltransferase 4A): ST3GAL1; beta-galactoside alpha-2,3-sialyltransferase (sialyltransferase 4B): ST3GAL2.
- GT1b <=> GQ1b. CMP-N-acetylneuraminate + GT1b <=> CMP + GQ1b (R05950, EC 2.4.99.-). Catalysed by alpha-N-acetyl-neuraminate alpha-2,8-sialyltransferase (sialyltransferase 8E): ST8SIA5.
- GT3 <=> GT2. UDP-N-acetyl-D-galactosamine + GT3 <=> UDP + GT2 (R05952, EC 2.4.1.92). Catalysed by (N-Acetylneuraminyl)-galactosylglucosylceramide N-acetylgalactosaminyltransferase: B4GALNT1.
- GT2 <=> GT1c. UDP-D-galactose + GT2 <=> UDP + GT1c (R05953, EC 2.4.1.62). Catalysed by ganglioside galactosyltransferase: 118078050, B3GALT4.
- Choline phosphate <=> Choline. Choline phosphate + H2O <=> Choline + Orthophosphate (R06871, EC 3.1.3.75). Catalysed by phosphoethanolamine/phosphocholine phosphatase: PHOSPHO1 (118095841).
- Phosphatidylethanolamine <=> Phosphatidate. Phosphatidylethanolamine + H2O <=> Ethanolamine + Phosphatidate (R02051, EC 3.1.4.4). Catalysed by phospholipase D1/2: PLD1, PLD2; phospholipase D3/4: LOC118076301, 118078925, PLD3, PLD4.
- Phosphatidylethanolamine <=> Phosphatidylserine. Phosphatidylethanolamine + L-Serine <=> Phosphatidylserine + Ethanolamine (R07376, EC 2.7.8.29). Catalysed by phosphatidylserine synthase 2: PTDSS2 (118088741).
- CDP-diacylglycerol <=> Phosphatidylglycerophosphate. CDP-diacylglycerol + sn-Glycerol 3-phosphate <=> CMP + Phosphatidylglycerophosphate (R01801, EC 2.7.8.5). Catalysed by CDP-diacylglycerol---glycerol-3-phosphate 3-phosphatidyltransferase: PGS1 (118079722).
- CDP-diacylglycerol + Phosphatidylglycerol <=> Cardiolipin. Phosphatidylglycerol + CDP-diacylglycerol <=> Cardiolipin + CMP (R02030, EC 2.7.8.41). Catalysed by cardiolipin synthase (CMP-forming): CRLS1 (118082502).
- D-Glucose 6-phosphate <=> D-Glucose. ATP + D-Glucose <=> ADP + D-Glucose 6-phosphate (R00299, EC 2.7.1.1, 2.7.1.2). Catalysed by hexokinase: HK3, HK2, HK1, 118096387; glucokinase: GCK.
- D-Glucose 6-phosphate <=> D-Glucose. D-Glucose 6-phosphate + H2O <=> D-Glucose + Orthophosphate (R00303, EC 3.1.3.9). Catalysed by glucose-6-phosphatase: 118077722, G6PC2, 118094355, G6PC3, 118095389.
- D-Glucose 6-phosphate <=> D-Fructose 6-phosphate (R00771, EC 5.3.1.9). Catalysed by glucose-6-phosphate isomerase: GPI.
- D-Glucose 6-phosphate <=> 1D-myo-Inositol 3-phosphate (R07324, EC 5.5.1.4). Catalysed by myo-inositol-1-phosphate synthase: ISYNA1 (118087383).
- D-Ornithine <=> 5-Amino-2-oxopentanoic acid. D-Ornithine + H2O + Oxygen <=> 5-Amino-2-oxopentanoic acid + Ammonia + Hydrogen peroxide (R02457, EC 1.4.3.3). Catalysed by D-amino-acid oxidase: DAO.
- Lactosylceramide <=> Glucosylceramide. Lactosylceramide + H2O <=> Glucosylceramide + D-Galactose (R03355, EC 3.2.1.23). Catalysed by beta-galactosidase: GLB1.
- Lactosylceramide <=> GA2. UDP-N-acetyl-D-galactosamine + Lactosylceramide <=> UDP + GA2 (R05938, EC 2.4.1.92). Catalysed by (N-Acetylneuraminyl)-galactosylglucosylceramide N-acetylgalactosaminyltransferase: B4GALNT1.
- GA2 <=> Asialo-GM1. UDP-D-galactose + GA2 <=> UDP + Asialo-GM1 (R05956, EC 2.4.1.62). Catalysed by ganglioside galactosyltransferase: 118078050, B3GALT4.
- Asialo-GM1 <=> GM1b. CMP-N-acetylneuraminate + Asialo-GM1 <=> CMP + GM1b (R05957, EC 2.4.3.2). Catalysed by beta-galactoside alpha-2,3-sialyltransferase (sialyltransferase 4A): ST3GAL1; beta-galactoside alpha-2,3-sialyltransferase (sialyltransferase 4B): ST3GAL2.
- GM1b <=> GD1c. CMP-N-acetylneuraminate + GM1b <=> CMP + GD1c (R05958). Catalysed by alpha-N-acetyl-neuraminate alpha-2,8-sialyltransferase (sialyltransferase 8E): ST8SIA5.
- Lactosylceramide <=> Lactosylceramide sulfate. 3'-Phosphoadenylyl sulfate + Lactosylceramide <=> Adenosine 3',5'-bisphosphate + Lactosylceramide sulfate (R12960, EC 2.8.2.11). Catalysed by galactosylceramide sulfotransferase: GAL3ST1, LOC118097883.
- Lactosylceramide sulfate <=> Gangliotriaosylceramide-II3 sulfate. UDP-N-acetyl-D-galactosamine + Lactosylceramide sulfate <=> UDP + Gangliotriaosylceramide-II3 sulfate (R12962, EC 2.4.1.92). Catalysed by (N-Acetylneuraminyl)-galactosylglucosylceramide N-acetylgalactosaminyltransferase: B4GALNT1.
- Lactosylceramide sulfate <=> Gangliotriaosylceramide-II3 sulfate. Gangliotriaosylceramide-II3 sulfate + H2O <=> Lactosylceramide sulfate + N-Acetyl-D-galactosamine (R12963, EC 3.2.1.52). Catalysed by hexosaminidase: HEXB, HEXA.
- Lactosylceramide <=> Lactosylceramide sulfate. Lactosylceramide sulfate + H2O <=> Lactosylceramide + Sulfate (R12961, EC 3.1.6.8). Catalysed by arylsulfatase A: ARSA.
- Glutathione <=> Cys-Gly. Glutathione + H2O <=> Cys-Gly + L-Glutamate (R00494, EC 3.4.19.13). Catalysed by gamma-glutamyltranspeptidase / glutathione hydrolase: GGT7 (118088716), 118093940; gamma-glutamyltranspeptidase / glutathione hydrolase / leukotriene-C4 hydrolase: GGT5 (118076287), GGT1 (118076424).
- Cys-Gly <=> Glycine + L-Cysteine. Cys-Gly + H2O <=> L-Cysteine + Glycine (R00899, EC 3.4.11.1, 3.4.11.2). Catalysed by aminopeptidase N: ANPEP (118092799); cytosol aminopeptidase: LAP3 (118094308).
- Glutathione <=> (5-L-Glutamyl)-L-amino acid. Glutathione + L-Amino acid <=> Cys-Gly + (5-L-Glutamyl)-L-amino acid (R01262, EC 2.3.2.2). Catalysed by gamma-glutamyltranspeptidase / glutathione hydrolase: GGT7, 118093940; gamma-glutamyltranspeptidase / glutathione hydrolase / leukotriene-C4 hydrolase: GGT5, GGT1.
- (5-L-Glutamyl)-L-amino acid <=> 5-Oxoproline. (5-L-Glutamyl)-L-amino acid <=> 5-Oxoproline + L-Amino acid (R03749, EC 4.3.2.9). Catalysed by gamma-glutamylcyclotransferase: GGCT.
- Glutathione <=> R-S-Glutathione. RX + Glutathione <=> Halide + R-S-Glutathione (R03522, EC 2.5.1.18). Catalysed by glutathione S-transferase: 118076409, 118076433, 118076529, 118082368, 118082369, 118082370, 118082443, 118082444, 118082445, 118082447, 118082859, 118088605, 118088607, 118088744, MGST3 (118089303), MGST1 (118090929), GSTO1 (118093610); glutathione S-transferase kappa 1: GSTK1 (118075262); glutathione S-transferase P: GSTP1 (118089497); glutathione transferase: LANCL1 (118096689).
- R-S-Glutathione <=> R-S-Cysteinylglycine. R-S-Glutathione + H2O <=> R-S-Cysteinylglycine + L-Glutamate (R03916, EC 2.3.2.2). Catalysed by gamma-glutamyltranspeptidase / glutathione hydrolase: GGT7, 118093940; gamma-glutamyltranspeptidase / glutathione hydrolase / leukotriene-C4 hydrolase: GGT5, GGT1.
- R-S-Cysteinylglycine <=> S-Substituted L-cysteine. R-S-Cysteinylglycine + H2O <=> S-Substituted L-cysteine + Glycine (R04951, EC 3.4.11.1, 3.4.11.2). Catalysed by aminopeptidase N: ANPEP; cytosol aminopeptidase: LAP3.
- S-Substituted L-cysteine <=> S-Substituted N-acetyl-L-cysteine. Acetyl-CoA + S-Substituted L-cysteine <=> CoA + S-Substituted N-acetyl-L-cysteine (R04950, EC 2.3.1.80). Catalysed by N-acetyltransferase 8: 118077537, 118077548.
- Glutathione disulfide <=> Glutathione. 2 Glutathione + NADP+ <=> Glutathione disulfide + NADPH + H+ (R00115, EC 1.8.1.7). Catalysed by glutathione reductase (NADPH): GSR (118097626).
- Glutathione <=> 5-Oxoproline + Cys-Gly. Glutathione <=> Cys-Gly + 5-Oxoproline (R11861, EC 4.3.2.7). Catalysed by glutathione-specific gamma-glutamylcyclotransferase: CHAC2 (118083021), CHAC1 (118083246).
- Glutathione disulfide <=> Glutathione. Hydrogen peroxide + 2 Glutathione <=> Glutathione disulfide + 2 H2O (R00274, EC 1.11.1.9). Catalysed by glutathione peroxidase: GPX8 (118077167), GPX3 (118080434), GPX1 (118080559), GPX7 (118089362), GPX2 (118090427).
- Glutathione disulfide <=> Glutathione. Insulin + 2 Glutathione <=> Reduced insulin + Glutathione disulfide (R02824, EC 1.8.4.2). Catalysed by protein-disulfide reductase (glutathione): TXNDC12 (118088612).
- Glutathione disulfide <=> Glutathione. Lipid hydroperoxide + 2 Glutathione <=> Lipid + Glutathione disulfide + 2 H2O (R03167, EC 1.11.1.12). Catalysed by phospholipid-hydroperoxide glutathione peroxidase: GPX4 (118087571).
- Glutathione disulfide <=> Glutathione. Protein dithiol + Glutathione disulfide <=> Protein disulfide + 2 Glutathione (R03915, EC 1.8.4.2). Catalysed by protein-disulfide reductase (glutathione): TXNDC12.
- Glutathione disulfide <=> Glutathione. 2 Glutathione + ROOH <=> Glutathione disulfide + H2O + ROH (R12578, EC 1.11.1.27). Catalysed by peroxiredoxin 6: PRDX6.
- Lc4Cer <=> 3'-isoLM1. CMP-N-acetylneuraminate + Lc4Cer <=> CMP + 3'-isoLM1 (R06153, EC 2.4.3.6). Catalysed by N-acetyllactosaminide alpha-2,3-sialyltransferase (sialyltransferase 6): ST3GAL3 (118089302); beta-galactoside alpha-2,3-sialyltransferase (sialyltransferase 4C): ST3GAL4 (118096818).
- Lc4Cer <=> IV2Fuc-Lc4Cer. GDP-L-fucose + Lc4Cer <=> GDP + IV2Fuc-Lc4Cer (R06156, EC 2.4.1.69). Catalysed by galactoside 2-L-fucosyltransferase 1/2: 118078806, 118095493, 118095494, 118095495, 118095498, 118095499.
- Lc4Cer <=> (Gal)3 (Glc)1 (GlcNAc)1 (Cer)1. UDP-D-galactose + Lc4Cer <=> UDP + G00038 (R06169, EC 2.4.1.87). Catalysed by N-acetyllactosaminide 3-alpha-galactosyltransferase: GLT6D1 (118083828).
- (Gal)3 (Glc)1 (GlcNAc)1 (Cer)1 <=> Type IB glycolipid. GDP-L-fucose + G00038 <=> GDP + Type IB glycolipid (R06170, EC 2.4.1.69). Catalysed by galactoside 2-L-fucosyltransferase 1/2: 118078806, 118095493, 118095494, 118095495, 118095498, 118095499.
- Paragloboside <=> nLc5Cer. UDP-N-acetyl-D-glucosamine + Paragloboside <=> UDP + nLc5Cer (R05975, EC 2.4.1.149). Catalysed by N-acetyllactosaminide beta-1,3-N-acetylglucosaminyltransferase: B3GNT2 (118082649); beta-1,3-N-acetylglucosaminyltransferase 3: B3GNT3 (118087801); beta-1,3-N-acetylglucosaminyltransferase 4: 118094177.
- nLc5Cer <=> nLc6Cer. UDP-D-galactose + nLc5Cer <=> UDP + nLc6Cer (R06033, EC 2.4.1.-). Catalysed by beta-1,4-galactosyltransferase 1: B4GALT1; beta-1,4-galactosyltransferase 3: B4GALT3, 118085305, 118087362; beta-1,4-galactosyltransferase 4: B4GALT4.
- nLc6Cer <=> (Gal)3 (Glc)1 (GlcNAc)3 (Cer)1. UDP-N-acetyl-D-glucosamine + nLc6Cer <=> UDP + G00077 (R06189, EC 2.4.1.150). Catalysed by N-acetyllactosaminide beta-1,6-N-acetylglucosaminyltransferase: 118090127, 118090174, GCNT2 (118090429).
- Paragloboside <=> IV3Gala-nLc4-Cer. UDP-D-galactose + Paragloboside <=> UDP + IV3Gala-nLc4-Cer (R05978, EC 2.4.1.87). Catalysed by N-acetyllactosaminide 3-alpha-galactosyltransferase: GLT6D1.
- IV3Gala-nLc4-Cer <=> Type II B antigen. GDP-L-fucose + IV3Gala-nLc4-Cer <=> GDP + Type II B antigen (R06027, EC 2.4.1.-). Catalysed by galactoside 2-L-fucosyltransferase 1/2: 118078806, 118095493, 118095494, 118095495, 118095498, 118095499.
- Paragloboside <=> IV2Fuc-nLc4Cer. GDP-L-fucose + Paragloboside <=> GDP + IV2Fuc-nLc4Cer (R06024, EC 2.4.1.69). Catalysed by galactoside 2-L-fucosyltransferase 1/2: 118078806, 118095493, 118095494, 118095495, 118095498, 118095499.
- IV2Fuc-nLc4Cer <=> III3,IV2Fuc-nLc4Cer. GDP-L-fucose + IV2Fuc-nLc4Cer <=> GDP + III3,IV2Fuc-nLc4Cer (R06095, EC 2.4.1.152, 2.4.1.-). Catalysed by 4-galactosyl-N-acetylglucosaminide 3-alpha-L-fucosyltransferase: FUT9 (118082852); galactoside alpha-1,3-fucosyltransferase 4: FUT4 (118085396).
- Paragloboside <=> III3Fuc-nLc4Cer. GDP-L-fucose + Paragloboside <=> GDP + III3Fuc-nLc4Cer (R06025, EC 2.4.1.152, 2.4.1.-). Catalysed by 4-galactosyl-N-acetylglucosaminide 3-alpha-L-fucosyltransferase: FUT9; galactoside alpha-1,3-fucosyltransferase 4: FUT4.
- Paragloboside <=> IV4Gala-nLc4-Cer. UDP-D-galactose + Paragloboside <=> UDP + IV4Gala-nLc4-Cer (R11375, EC 2.4.1.228). Catalysed by lactosylceramide 4-alpha-galactosyltransferase: A4GALT.
- Paragloboside <=> PX2. UDP-N-acetyl-D-galactosamine + Paragloboside <=> UDP + PX2 (R11378, EC 2.4.1.79). Catalysed by galactosylgalactosylglucosylceramide beta-D-acetylgalactosaminyltransferase: B3GALNT1.
- L-Fucose <=> L-Fucono-1,5-lactone. L-Fucose + NAD+ <=> L-Fucono-1,5-lactone + NADH + H+ (R08926, EC 1.1.1.122). Catalysed by D-threo-aldose 1-dehydrogenase: HSD17B14.
- Dolichyl diphosphate <=> Dolichyl phosphate. Dolichyl diphosphate + H2O <=> Dolichyl phosphate + Orthophosphate (R01004, EC 3.6.1.43). Catalysed by dolichyldiphosphatase: DOLPP1 (118083936).
- Peptide <=> L-Proline. Peptide + H2O <=> L-Proline + Peptide (R00135, EC 3.4.11.5). Catalysed by cytosol aminopeptidase: LAP3.
- Pyridoxal <=> Pyridoxal phosphate. Pyridoxal phosphate + H2O <=> Pyridoxal + Orthophosphate (R00173, EC 3.1.3.74). Catalysed by pyridoxal phosphate phosphatase PHOSPHO2: PHOSPHO2.
- P1,P3-Bis(5'-adenosyl) triphosphate <=> ADP. P1,P3-Bis(5'-adenosyl) triphosphate + H2O <=> ADP + AMP (R00187, EC 3.6.1.29). Catalysed by bis(5'-adenosyl)-triphosphatase: FHIT (118080851); ectonucleotide pyrophosphatase/phosphodiesterase family member 4: ENPP4 (118089982).
- 4-Hydroxy-2-oxoglutarate <=> Glyoxylate. 4-Hydroxy-2-oxoglutarate <=> Pyruvate + Glyoxylate (R00470, EC 4.1.3.16). Catalysed by 4-hydroxy-2-oxoglutarate aldolase: HOGA1.
- L-Asparagine <=> L-Aspartate. L-Asparagine + H2O <=> L-Aspartate + Ammonia (R00485, EC 3.5.1.1). Catalysed by L-asparaginase / beta-aspartyl-peptidase: ASRGL1 (118082333).
- L-Asparagine <=> L-Aspartate. ATP + L-Aspartate + L-Glutamine + H2O <=> AMP + Diphosphate + L-Asparagine + L-Glutamate (R00578, EC 6.3.5.4). Catalysed by asparagine synthase (glutamine-hydrolysing): ASNS (118092183).
- ITP <=> IDP. ITP + H2O <=> IDP + Orthophosphate (R00719, EC 3.6.1.5). Catalysed by apyrase: ENTPD8, ENTPD3, ENTPD1.
- IDP <=> IMP. IDP + H2O <=> IMP + Orthophosphate (R00961, EC 3.6.1.5, 3.6.1.6, 3.6.1.64). Catalysed by apyrase: ENTPD8, ENTPD3, ENTPD1; ectonucleoside triphosphate diphosphohydrolase 5/6: ENTPD5, ENTPD6; soluble calcium-activated nucleotidase 1: CANT1; ectonucleoside triphosphate diphosphohydrolase 4: ENTPD4; U8 snoRNA-decapping enzyme: 118075415.
- ITP <=> IMP. ITP + H2O <=> IMP + Diphosphate (R00720, EC 3.6.1.66). Catalysed by XTP/dITP diphosphohydrolase: ITPA.
- ITP <=> IDP. ATP + IDP <=> ADP + ITP (R00722, EC 2.7.4.6). Catalysed by nucleoside-diphosphate kinase: 118079269, NME1, 118079775, NME7, NME6, NME3, NME4; adenylate/nucleoside-diphosphate kinase: AK9.
- Ethanol <=> Acetaldehyde. Ethanol + NADP+ <=> Acetaldehyde + NADPH + H+ (R00746, EC 1.1.1.2). Catalysed by alcohol dehydrogenase (NADP+): AKR1A1.
- Ethanol <=> Acetaldehyde. Ethanol + NAD+ <=> Acetaldehyde + NADH + H+ (R00754, EC 1.1.1.1). Catalysed by S-(hydroxymethyl)glutathione dehydrogenase / alcohol dehydrogenase: ADH5; alcohol dehydrogenase 1/7: 118077582, 118083504, 118084423, 118084555, 118084556, 118084557, 118084558.
- D-Sorbitol <=> D-Fructose. D-Sorbitol + NAD+ <=> D-Fructose + NADH + H+ (R00875, EC 1.1.1.14). Catalysed by L-iditol 2-dehydrogenase: SORD.
- beta-Alanyl-L-arginine <=> beta-Alanine. ATP + L-Arginine + beta-Alanine <=> ADP + Orthophosphate + beta-Alanyl-L-arginine (R00912, EC 6.3.2.11). Catalysed by carnosine synthase: CARNS1.
- P1,P4-Bis(5'-uridyl) tetraphosphate <=> UTP. P1,P4-Bis(5'-uridyl) tetraphosphate + H2O <=> UTP + UMP (R00969, EC 3.6.1.17). Catalysed by bis(5'-nucleosidyl)-tetraphosphatase: NUDT2.
- Dolichyl phosphate D-mannose <=> GDP-mannose + Dolichyl phosphate. GDP-mannose + Dolichyl phosphate <=> GDP + Dolichyl phosphate D-mannose (R01009, EC 2.4.1.83). Catalysed by dolichol-phosphate mannosyltransferase: DPM1 (118089031); dolichol phosphate-mannose biosynthesis regulatory protein: DPM2; dolichol-phosphate mannosyltransferase subunit 3: DPM3 (118076312).
- D-Ribose <=> D-Ribose 5-phosphate. ATP + D-Ribose <=> ADP + D-Ribose 5-phosphate (R01051, EC 2.7.1.15). Catalysed by ribokinase: RBKS (118083258).
- ADP-ribose <=> D-Ribose 5-phosphate. ADP-ribose + H2O <=> AMP + D-Ribose 5-phosphate (R01054, EC 3.6.1.13, 3.6.1.53). Catalysed by manganese-dependent ADP-ribose/CDP-alcohol diphosphatase: ADPRM (118079905); ADP-ribose diphosphatase / 8-oxo-dGDP phosphatase / ADP-D-ribose pyrophosphorylase: NUDT5 (118091152); ADP-ribose diphosphatase: NUDT9 (118084306).
- Histamine <=> L-Histidine. L-Histidine <=> Histamine + CO2 (R01167, EC 4.1.1.22). Catalysed by histidine decarboxylase: HDC (118092716).
- P1,P4-Bis(5'-guanosyl) tetraphosphate <=> GTP. P1,P4-Bis(5'-guanosyl) tetraphosphate + H2O <=> GTP + GMP (R01232, EC 3.6.1.17). Catalysed by bis(5'-nucleosidyl)-tetraphosphatase: NUDT2.
- 2-Oxosuccinamate <=> Oxaloacetate. 2-Oxosuccinamate + H2O <=> Oxaloacetate + Ammonia (R00348, EC 3.5.1.3). Catalysed by omega-amidase: NIT2.
- Acyl-[acyl-carrier protein] <=> trans-2,3-Dehydroacyl-[acyl-carrier protein]. Acyl-[acyl-carrier protein] + NADP+ <=> trans-2,3-Dehydroacyl-[acyl-carrier protein] + NADPH + H+ (R01404, EC 1.3.1.-). Catalysed by fatty acid synthase, animal type: FASN; mitochondrial enoyl-[acyl-carrier protein] reductase / trans-2-enoyl-CoA reductase: MECR.
- D-Xylose <=> D-Xylonolactone. D-Xylose + NADP+ <=> D-Xylonolactone + NADPH + H+ (R01430, EC 1.1.1.179). Catalysed by dihydrodiol dehydrogenase / D-xylose 1-dehydrogenase (NADP): 118094926, 118095810, 118095891.
- D-Xylose <=> Xylitol. Xylitol + NADP+ <=> D-Xylose + NADPH + H+ (R01431, EC 1.1.1.21). Catalysed by aldehyde reductase: 118090994, 118091214.
- Cob(I)alamin <=> Cobamide coenzyme. ATP + Cob(I)alamin <=> Triphosphate + Cobamide coenzyme (R01492, EC 2.5.1.17). Catalysed by cob(I)alamin adenosyltransferase: MMAB.
- Deoxycytidine <=> dCMP. dCMP + H2O <=> Deoxycytidine + Orthophosphate (R01664, EC 3.1.3.5, 3.1.3.89). Catalysed by 5'-nucleotidase: NT5C, NT5C1B, LOC118086598, NT5C1A, LOC118088225, NT5M, NT5C2; 5'-deoxynucleotidase: HDDC2; 5'-nucleotidase: NT5E.
- Deoxycytidine <=> dCMP. ATP + Deoxycytidine <=> ADP + dCMP (R01666, EC 2.7.1.74). Catalysed by deoxycitidine/deoxyadenosine/deoxyguanosine kinase: DCK, 118080404.
- Butanoic acid <=> Butanoyl-CoA. ATP + Butanoic acid + CoA <=> AMP + Diphosphate + Butanoyl-CoA (R01176, EC 6.2.1.2). Catalysed by medium-chain acyl-CoA synthetase: LOC118092472 (118092472), ACSM3 (118092473), LOC118092728 (118092728), LOC118092732 (118092732), ACSM5 (118092764), LOC118093117 (118093117), LOC118093174 (118093174).
- Pyridoxal <=> 4-Pyridoxate. Pyridoxal + Oxygen + H2O <=> 4-Pyridoxate + Hydrogen peroxide (R01709, EC 1.2.3.1). Catalysed by aldehyde oxidase: LOC118095602, LOC118095633.
- Pyridoxal <=> Pyridoxamine. Pyridoxamine + H2O + Oxygen <=> Pyridoxal + Ammonia + Hydrogen peroxide (R01710, EC 1.4.3.5). Catalysed by pyridoxamine 5'-phosphate oxidase: PNPO.
- Pyridoxal <=> Pyridoxine. Pyridoxine + Oxygen <=> Pyridoxal + Hydrogen peroxide (R01711, EC 1.4.3.5). Catalysed by pyridoxamine 5'-phosphate oxidase: PNPO.
- (R)-S-Lactoylglutathione <=> (R)-Lactate. (R)-S-Lactoylglutathione + H2O <=> Glutathione + (R)-Lactate (R01736, EC 3.1.2.6). Catalysed by hydroxyacylglutathione hydrolase: 118093306.
- D-Sorbitol <=> alpha-D-Glucose. D-Sorbitol + NADP+ <=> alpha-D-Glucose + NADPH + H+ (R01787, EC 1.1.1.21). Catalysed by aldehyde reductase: 118090994, 118091214.
- Sedoheptulose <=> Sedoheptulose 7-phosphate. ATP + Sedoheptulose <=> ADP + Sedoheptulose 7-phosphate (R01844, EC 2.7.1.14). Catalysed by sedoheptulokinase: SHPK (118096826).
- D-Glucosamine <=> D-Glucosamine 6-phosphate. ATP + D-Glucosamine <=> ADP + D-Glucosamine 6-phosphate (R01961, EC 2.7.1.1). Catalysed by hexokinase: HK3, HK2, HK1, 118096387.
- Histamine <=> Imidazole-4-acetaldehyde. Histamine + Oxygen + H2O <=> Imidazole-4-acetaldehyde + Ammonia + Hydrogen peroxide (R02150, EC 1.4.3.22). Catalysed by diamine oxidase: AOC1.
- Imidazole-4-acetaldehyde <=> Imidazole-4-acetate. Imidazole-4-acetaldehyde + NAD+ + H2O <=> Imidazole-4-acetate + NADH + H+ (R04065, EC 1.2.1.3). Catalysed by aldehyde dehydrogenase (NAD+): ALDH2, ALDH16A1, ALDH3A2; aldehyde dehydrogenase family 9 member A1: ALDH9A1; aldehyde dehydrogenase family 7 member A1: ALDH7A1.
- Histamine <=> N-Methylhistamine. S-Adenosyl-L-methionine + Histamine <=> S-Adenosyl-L-homocysteine + N-Methylhistamine (R02155, EC 2.1.1.8). Catalysed by histamine N-methyltransferase: HNMT (118092546).
- N-Methylhistamine <=> Methylimidazole acetaldehyde. N-Methylhistamine + H2O + Oxygen <=> Methylimidazole acetaldehyde + Ammonia + Hydrogen peroxide (R04674, EC 1.4.3.22, 1.4.3.4). Catalysed by monoamine oxidase: 118084785, 118084786; diamine oxidase: AOC1.
- Methylimidazole acetaldehyde <=> Methylimidazoleacetic acid. Methylimidazole acetaldehyde + NAD+ + H2O <=> Methylimidazoleacetic acid + NADH + H+ (R04996, EC 1.2.1.5). Catalysed by aldehyde dehydrogenase (NAD(P)+): ALDH3B1.
- 5alpha-Pregnane-3,20-dione <=> Progesterone. 5alpha-Pregnane-3,20-dione + NADP+ <=> Progesterone + NADPH + H+ (R02208, EC 1.3.1.22). Catalysed by 3-oxo-5-alpha-steroid 4-dehydrogenase 1: SRD5A1; 3-oxo-5-alpha-steroid 4-dehydrogenase 2: SRD5A2; 3-oxo-5-alpha-steroid 4-dehydrogenase 3 / polyprenol reductase: SRD5A3.
- Prostaglandin H2 <=> Prostaglandin G2. Prostaglandin H2 + Acceptor + H2O <=> Prostaglandin G2 + Reduced acceptor (R00073, EC 1.14.99.1). Catalysed by prostaglandin-endoperoxide synthase 1: PTGS1 (118078562); prostaglandin-endoperoxide synthase 2: 118089145, PTGS2 (118089253).
- Prostaglandin G2 <=> Arachidonate. Arachidonate + 2 Oxygen <=> Prostaglandin G2 (R01590, EC 1.14.99.1). Catalysed by prostaglandin-endoperoxide synthase 1: PTGS1; prostaglandin-endoperoxide synthase 2: 118089145, PTGS2.
- Arachidonate <=> Phosphatidylcholine. Phosphatidylcholine + H2O <=> 1-Acyl-sn-glycero-3-phosphocholine + Arachidonate (R01317, EC 3.1.1.4). Catalysed by secretory phospholipase A2: PLA2G3, PLA2G1B, LOC118076366, PLA2G12A, LOC118085264, LOC118086305, 118086806, LOC118086807, LOC118087393, LOC118087869, PLA2G10, PLA2G12B, PROCA1; phospholipase B1, membrane-associated: 118082692, PLB1; cytosolic phospholipase A2: 118075436, 118083493, 118083547, 118083562, 118083572, 118083582, 118083588, 118083601, PLA2G4F, 118087182, 118087251, PLA2G4A, 118094147, 118094148, 118094149; HRAS-like suppressor 3: 118075661, 118091976.
- 12(S)-HPETE <=> Hepoxilin A3 (R07039, EC 5.4.4.7). Catalysed by hydroperoxy icosatetraenoate dehydratase/isomerase: 118094283, 118094804, 118094805, 118094999.
- 12(S)-HPETE <=> Hepoxilin B3 (R07040, EC 5.4.4.7). Catalysed by hydroperoxy icosatetraenoate dehydratase/isomerase: 118094283, 118094804, 118094805, 118094999.
- Arachidonate <=> 14,15-EET. Arachidonate + Oxygen + NADPH + H+ <=> 14,15-EET + NADP+ + H2O (R07048, EC 1.14.14.1). Catalysed by cytochrome P450 family 2 subfamily C: 118079426, 118079919, 118079920, 118079922, 118080863, 118080874; cytochrome P450 family 2 subfamily J: 118088450, 118088451, 118088452, 118088453, 118088455, 118088457.
- 14,15-EET <=> 14,15-DHET. 14,15-EET + H2O <=> 14,15-DHET (R07108, EC 3.3.2.10). Catalysed by soluble epoxide hydrolase / lipid-phosphate phosphatase: EPHX2.
- Arachidonate <=> 11,12-EET. Arachidonate + Oxygen + NADPH + H+ <=> 11,12-EET + NADP+ + H2O (R07050, EC 1.14.14.1). Catalysed by cytochrome P450 family 2 subfamily C: 118079426, 118079919, 118079920, 118079922, 118080863, 118080874; cytochrome P450 family 2 subfamily J: 118088450, 118088451, 118088452, 118088453, 118088455, 118088457.
- 11,12-EET <=> 11,12-DHET. 11,12-EET + H2O <=> 11,12-DHET (R07109, EC 3.3.2.10). Catalysed by soluble epoxide hydrolase / lipid-phosphate phosphatase: EPHX2.
- Arachidonate <=> 8,9-EET. Arachidonate + Oxygen + NADPH + H+ <=> 8,9-EET + NADP+ + H2O (R07051, EC 1.14.14.1). Catalysed by cytochrome P450 family 2 subfamily C: 118079426, 118079919, 118079920, 118079922, 118080863, 118080874; cytochrome P450 family 2 subfamily J: 118088450, 118088451, 118088452, 118088453, 118088455, 118088457.
- 8,9-EET <=> 8,9-DHET. 8,9-EET + H2O <=> 8,9-DHET (R07110, EC 3.3.2.10). Catalysed by soluble epoxide hydrolase / lipid-phosphate phosphatase: EPHX2.
- Arachidonate <=> 5,6-EET. Arachidonate + Oxygen + NADPH + H+ <=> 5,6-EET + NADP+ + H2O (R07052, EC 1.14.14.1). Catalysed by cytochrome P450 family 2 subfamily C: 118079426, 118079919, 118079920, 118079922, 118080863, 118080874; cytochrome P450 family 2 subfamily J: 118088450, 118088451, 118088452, 118088453, 118088455, 118088457.
- 5,6-EET <=> 5,6-DHET. 5,6-EET + H2O <=> 5,6-DHET (R07111, EC 3.3.2.10). Catalysed by soluble epoxide hydrolase / lipid-phosphate phosphatase: EPHX2.
- Prostaglandin H2 <=> Prostaglandin I2 (R02267, EC 5.3.99.4). Catalysed by prostacyclin synthase: PTGIS (118089309).
- Prostaglandin D2 <=> Prostaglandin H2. Prostaglandin H2 <=> Prostaglandin D2 (R02266, EC 5.3.99.2). Catalysed by prostaglandin-H2 D-isomerase: 118077608, 118078896, 118081537, 118094065.
- Thromboxane A2 <=> Prostaglandin H2. Prostaglandin H2 <=> Thromboxane A2 (R02268, EC 5.3.99.5). Catalysed by thromboxane-A synthase: TBXAS1 (118091364).
- Nicotinamide-beta-riboside <=> Nicotinamide. Nicotinamide-beta-riboside + Orthophosphate <=> Nicotinamide + alpha-D-Ribose 1-phosphate (R02294, EC 2.4.2.1). Catalysed by purine-nucleoside phosphorylase: 118089541, PNP.
- Nicotinamide-beta-riboside <=> Nicotinamide D-ribonucleotide. Nicotinamide D-ribonucleotide + H2O <=> Nicotinamide-beta-riboside + Orthophosphate (R02323, EC 3.1.3.5). Catalysed by 5'-nucleotidase: NT5C, NT5C1B, LOC118086598, NT5C1A, LOC118088225, NT5M, NT5C2; 5'-nucleotidase: NT5E.
